One subsystem of AGORA2 Enterococcus faecium 9830091 5, a genome-scale metabolic model of Enterococcus faecium 9830091 5, version 2.01: 6 reactions and 6 genes.

reaction | equation | compartment | EC | gene rule | PMID
glutamate racemase | D-Glutamate <=> L-glutamate | cytosol | 5.1.1.3 | 1157433.3.1179.peg | -
L-Alanine Transaminase | 2-Oxoglutarate + L-alanine <=> L-glutamate + Pyruvate | cytosol | 2.6.1.2 | 1157433.3.1297.peg | -
Glutamine Synthetase | ATP + L-glutamate + Ammonium => ADP + L-glutamine + H+ + phosphate | cytosol | 6.3.1.2 | 1157433.3.1459_18.peg | -
glutaminase | L-glutamine + H2O => L-glutamate + Ammonium | cytosol | 1.4.1.13, 1.4.7.1, 3.5.1.2, 3.5.1.38, 4.3.3.6, 6.3.4.2, 6.3.5.2, 6.3.5.4, 6.3.5.5 | 1157433.3.1002.peg | -
Glutamate Decarboxylase | L-glutamate + H+ => 4-Aminobutanoate + CO2 | cytosol | 4.1.1.15 | SGG_RS04620 | -
glutamate dehydrogenase (NADP) | L-glutamate + H2O + NADP+ <=> 2-Oxoglutarate + H+ + NADPH + Ammonium | cytosol | 1.4.1.4 | 1157433.3.674_8.peg | -

Genes: 1157433.3.1297.peg, 1157433.3.1459_18.peg, SGG_RS04620, 1157433.3.674_8.peg, 1157433.3.1002.peg, 1157433.3.1179.peg

Subsystem: Glutamate metabolism